KBase model GCF_000299095.1: Propanoate metabolism
Organism: alpha proteobacterium HIMB5
9 reactions and 8 genes.
The model file names no subsystems; reactions are grouped by the subsystem or pathway that their identifiers have in BiGG, VMH, KEGG or MetaCyc, so a group may be only a fragment of its pathway.

- NAD + CoA + 3-Oxo-2-methylpropanoate <-> NADH + CO2 + Propionyl-CoA in the cytosol. 2-Methyl-3-oxopropanoate:NAD+ oxidoreductase (CoA-propanoylating) (EC 1.2.1.27), encoded by HIMB5_RS00075. KEGG R00922.
- CoA + H+ + 2-Methylcitrate <-> H2O + Oxaloacetate + Propionyl-CoA in the cytosol. propanoyl-CoA:oxaloacetate C-propanoyltransferase (thioester-hydrolysing, 1-carboxyethyl-forming) (EC 2.3.3.5, 4.1.3.31), encoded by HIMB5_RS03995. KEGG R00931.
- Phosphate + Propionyl-CoA <-> CoA + Propionyl phosphate in the cytosol. propanoyl-CoA:phosphate propanoyltransferase (EC 2.3.1.-, 2.3.1.222, 2.3.1.8), encoded by HIMB5_RS01900. KEGG R00921.
- ATP + CoA + Propionate <-> ADP + Phosphate + Propionyl-CoA in the cytosol. Propanoate:CoA ligase (ADP-forming) (EC 6.2.1.13), encoded by HIMB5_RS06860 and HIMB5_RS01070. KEGG R00920.
- Methylisocitrate <-> Pyruvate + Succinate in the cytosol. (2S,3R)-3-hydroxybutane-1,2,3-tricarboxylate pyruvate-lyase (succinate-forming) (EC 4.1.3.30), encoded by HIMB5_RS03990. KEGG R00409.
- PPi + Propionyladenylate -> ATP + Propionate in the cytosol. ATP:propanoate adenylyltransferase (EC 6.2.1.1, 6.2.1.17), encoded by HIMB5_RS06860 and HIMB5_RS01070. KEGG R01354.
- CoA + Propionyladenylate -> AMP + H+ + Propionyl-CoA in the cytosol. Propionyladenylate:CoA propionyltransferase (EC 6.2.1.1, 6.2.1.17), encoded by HIMB5_RS06860 and HIMB5_RS01070. KEGG R00926.
- 2-Methylcitrate <-> H2O + cis-2-Methylaconitate in the cytosol. 2-Hydroxybutane-1,2,3-tricarboxylate hydro-lyase (EC 4.2.1.79), encoded by HIMB5_RS03985. KEGG R04424.
- Methylisocitrate <-> H2O + cis-2-Methylaconitate in the cytosol. (2S,3R)-3-Hydroxybutane-1,2,3-tricarboxylate hydro-lyase (EC 4.2.1.99), encoded by HIMB5_RS04730. KEGG R04425.